RA10 (SystemsBioinformatics/pub-data): pyruvate fermentation to isobutanol (engineered)
Organism: Pseudomonas putida KT2440
3 reactions and 4 genes.

1. 2,3-dihydroxy-isovalerate dehydratase;(R)-2,3-dihydroxy-3-methylbutanoate dehydratase (DIHYDROXYISOVALDEHYDRAT-RXN), EC 4.2.1.9
   (2R)-2,3-dihydroxy-3-methylbutanoate → 3-methyl-2-oxobutanoate + H2O  (system)
   Genes: PP_5128

2. alpha-acetolactate synthase;(S)-2-acetolactate synthase;pyruvate:pyruvate acetaldehydetransferase (decarboxylating) (ACETOLACTSYN-RXN), EC 2.2.1.6
   H+ + 2 pyruvate → (S)-2-acetolactate + CO2  (system)
   Genes: PP_4679 or PP_4680

3. 2,3-dihydroxy-isovalerate:NADP+ oxidoreductase (isomerizing);(R)-2,3-dihydroxy-3-methylbutanoate isomeroreductase (ACETOLACTREDUCTOISOM-RXN), EC 1.1.1.86
   (2R)-2,3-dihydroxy-3-methylbutanoate + NADP+ ⇌ (S)-2-acetolactate + NADPH + H+  (system)
   Genes: PP_4678